Pyrimidine metabolism in an organism or community that the file does not name
Subsystem of model_spneumoniaeR6 (BioSystemsUM/BioISO), a genome-scale metabolic model of an organism or community that the file does not name. It holds 48 reactions and 29 genes.

reaction | equation | compartment | EC | gene rule | PMID
ADP+dCDP<=>ATP+dCMP | ATP + dCMP <-> dCDP + ADP | cytoplasmic | 2.7.4.14, 2.7.4.25 | cmk | -
ATP+dCDP<=>ADP+dCTP | dCDP + ATP <-> dCTP + ADP | cytoplasmic | 2.7.4.6 | ndk | -
dCTP+Cytidine=>dCDP+CMP | Cytidine + dCTP -> CMP + dCDP | cytoplasmic | 2.7.1.48 | udK | -
dCTP+Uridine=>dCDP+UMP | dCTP + Uridine -> dCDP + UMP | cytoplasmic | 2.7.1.48 | udK | -
ATP+UMP<=>ADP+UDP | ATP + UMP <-> UDP + ADP | cytoplasmic | 2.7.4.14, 2.7.4.22, 2.7.4.4 | pyrH | -
UMP+H2O=>Uridine+Orthophosphate | H2O + UMP -> Uridine + Orthophosphate | cytoplasmic | 3.1.3.5 | spr1057 | -
ATP+Uridine=>ADP+UMP | ATP + Uridine -> UMP + ADP | cytoplasmic | 2.7.1.48 | udK | -
UMP+Diphosphate<=>Uracil+5-Phospho-alpha-D-ribose1-diphosphate | UMP + Diphosphate <-> 5-Phospho-alpha-D-ribose 1-diphosphate + Uracil | cytoplasmic | 2.4.2.9 | pyrR or upp | -
Deoxyuridine+Orthophosphate<=>Uracil+2-Deoxy-D-ribose1-phosphate | Deoxyuridine + Orthophosphate <-> Uracil + 2-Deoxy-D-ribose 1-phosphate | cytoplasmic | 2.4.2.1, 2.4.2.23, 2.4.2.4 | deoD or pnp | -
Uridine+Orthophosphate<=>Uracil+alpha-D-Ribose1-phosphate | Uridine + Orthophosphate <-> Uracil + alpha-D-Ribose 1-phosphate | cytoplasmic | 2.4.2.3 | spr0068 | -
Orotate+5-Phospho-alpha-D-ribose1-diphosphate=>Orotidine5'-phosphate+Diphosphate | 5-Phospho-alpha-D-ribose 1-diphosphate + Orotate -> Orotidine 5'-phosphate + Diphosphate | cytoplasmic | 2.4.2.10 | pyrE | -
Orotidine5'-phosphate=>UMP+CO2 | Orotidine 5'-phosphate -> UMP + CO2 | cytoplasmic | 4.1.1.23 | pyrF | -
dGTP+Uridine=>dGDP+UMP | Uridine + dGTP -> dGDP + UMP | cytoplasmic | 2.7.1.48 | udK | -
GTP+Uridine=>GDP+UMP | GTP + Uridine -> UMP + GDP | cytoplasmic | 2.7.1.48 | udK | -
dTTP+Uridine=>dTDP+UMP | Uridine + dTTP -> UMP + dTDP | cytoplasmic | 2.7.1.48 | udK | -
ATP+dTMP<=>ADP+dTDP | ATP + dTMP <-> ADP + dTDP | cytoplasmic | 2.7.4.9 | tmk | -
ATP+dTDP<=>ADP+dTTP | ATP + dTDP <-> ADP + dTTP | cytoplasmic | 2.7.4.6 | ndk | -
dTTP+Cytidine=>dTDP+CMP | Cytidine + dTTP -> CMP + dTDP | cytoplasmic | 2.7.1.48 | udK | -
UTP+Uridine=>UDP+UMP | Uridine + UTP -> UDP + UMP | cytoplasmic | 2.7.1.48 | udK | -
ATP+CMP<=>ADP+CDP | CMP + ATP <-> ADP + CDP | cytoplasmic | 2.7.4.14, 2.7.4.25 | cmk | -
Thioredoxin+CDP=>dCDP+Thioredoxindisulfide+H2O | Thioredoxin + CDP -> H2O + dCDP + Thioredoxin disulfide | cytoplasmic | 1.17.4.1 | nrdE and nrdF | -
Thioredoxindisulfide+NADPH+H+=>Thioredoxin+NADP+ | H+ + NADPH + Thioredoxin disulfide -> NADP+ + Thioredoxin | cytoplasmic | 1.8.1.9 | trxB or trxA | -
CTP+Thioredoxin=>dCTP+Thioredoxindisulfide+H2O | CTP + Thioredoxin -> H2O + dCTP + Thioredoxin disulfide | cytoplasmic | 1.17.4.2 | nrdD | -
UTP+Thioredoxin=>dUTP+Thioredoxindisulfide+H2O | Thioredoxin + UTP -> H2O + dUTP + Thioredoxin disulfide | cytoplasmic | 1.17.4.2 | nrdD | -
ATP+dUDP<=>ADP+dUTP | ATP + dUDP <-> ADP + dUTP | cytoplasmic | 2.7.4.6 | ndk | -
Thioredoxin+UDP=>dUDP+Thioredoxindisulfide+H2O | UDP + Thioredoxin -> H2O + dUDP + Thioredoxin disulfide | cytoplasmic | 1.17.4.1 | nrdE and nrdF | -
ATP+dUMP<=>ADP+dUDP | ATP + dUMP <-> dUDP + ADP | cytoplasmic | 2.7.4.4, 2.7.4.9 | tmk | -
ATP+CDP<=>ADP+CTP | ATP + CDP <-> CTP + ADP | cytoplasmic | 2.7.4.6 | ndk | -
ATP+UDP<=>ADP+UTP | ATP + UDP <-> ADP + UTP | cytoplasmic | 2.7.4.6 | ndk | -
UTP+Cytidine=>UDP+CMP | Cytidine + UTP -> CMP + UDP | cytoplasmic | 2.7.1.48 | udK | -
ATP+UTP+NH3=>ADP+Orthophosphate+CTP | NH3 + ATP + UTP -> CTP + Orthophosphate + ADP | cytoplasmic | 6.3.4.2 | pyrG | -
ATP+UTP+L-Glutamine+H2O=>ADP+Orthophosphate+CTP+L-Glutamate | H2O + ATP + L-Glutamine + UTP -> CTP + Orthophosphate + ADP + L-Glutamate | cytoplasmic | 6.3.4.2 | pyrG | -
UTP+H2O=>UMP+Diphosphate | H2O + UTP -> UMP + Diphosphate | cytoplasmic | 3.6.1.19, 3.6.1.8 | spr1695 | -
CMP+H2O=>Cytidine+Orthophosphate | H2O + CMP -> Cytidine + Orthophosphate | cytoplasmic | 3.1.3.5 | spr1057 | -
ATP+Cytidine=>ADP+CMP | Cytidine + ATP -> CMP + ADP | cytoplasmic | 2.7.1.48 | udK | -
dGTP+Cytidine=>dGDP+CMP | Cytidine + dGTP -> CMP + dGDP | cytoplasmic | 2.7.1.48 | udK | -
GTP+Cytidine=>GDP+CMP | Cytidine + GTP -> CMP + GDP | cytoplasmic | 2.7.1.48 | udK | -
Cytidine+H2O=>Uridine+NH3 | H2O + Cytidine -> NH3 + Uridine | cytoplasmic | 3.5.4.5 | cdd or comEB or cdd or spr0022 | -
dCMP+H2O=>Deoxycytidine+Orthophosphate | H2O + dCMP -> Orthophosphate + Deoxycytidine | cytoplasmic | 3.1.3.5 | spr1057 | -
Deoxycytidine+H2O=>Deoxyuridine+NH3 | H2O + Deoxycytidine -> Deoxyuridine + NH3 | cytoplasmic | 3.5.4.14, 3.5.4.5 | spr0022 or comEB or cdd or cdd | -
ATP+Deoxyuridine=>ADP+dUMP | Deoxyuridine + ATP -> ADP + dUMP | cytoplasmic | 2.7.1.21 | tdk | -
dUMP+5,10-Methylenetetrahydrofolate=>Dihydrofolate+dTMP | 5,10-Methylenetetrahydrofolate + dUMP -> dTMP + Dihydrofolate | cytoplasmic | 2.1.1.45 | thyA | -
dUMP+H2O=>Deoxyuridine+Orthophosphate | H2O + dUMP -> Deoxyuridine + Orthophosphate | cytoplasmic | 3.1.3.5 | spr1057 | -
2ATP+L-Glutamine+HCO3-+H2O+H+=>2ADP+Orthophosphate+L-Glutamate+Carbamoylphosphate | H2O + H+ + 2 ATP + L-Glutamine + HCO3- -> Orthophosphate + 2 ADP + Carbamoyl phosphate + L-Glutamate | cytoplasmic | 6.3.5.5 | (carB and carA) or carB | -
Carbamoylphosphate+L-Aspartate=>Orthophosphate+N-Carbamoyl-L-aspartate | L-Aspartate + Carbamoyl phosphate -> N-Carbamoyl-L-aspartate + Orthophosphate | cytoplasmic | 2.1.3.2 | carB | -
N-Carbamoyl-L-aspartate=>(S)-Dihydroorotate+H2O | N-Carbamoyl-L-aspartate -> H2O + (S)-Dihydroorotate | cytoplasmic | 3.5.2.3 | pyrC or carB | -
(S)-Dihydroorotate+Fumarate=>Orotate+Succinate | (S)-Dihydroorotate + Fumarate -> Orotate + Succinate | cytoplasmic | 1.3.98.1 | pyrD | -
Orotate+H++NADH=>(S)-Dihydroorotate+NAD+ | NADH + Orotate + H+ -> (S)-Dihydroorotate + NAD+ | cytoplasmic | 1.3.1.14 | pyrD | -